Aminoacyl-tRNA biosynthesis - Brucella melitensis ATCC 23457
KEGG pathway bmi00970
Organism: Brucella melitensis ATCC 23457 (Prokaryotes > Bacteria > Alphaproteobacteria > Brucella)
The steps and any description are KEGG's general ones. This genome's genes are matched to them by orthology.
Class: Genetic Information Processing > Translation

Reactions
L-Tyrosine => L-Tyrosyl-tRNA(Tyr). ATP + L-Tyrosine + tRNA(Tyr) <=> AMP + Diphosphate + L-Tyrosyl-tRNA(Tyr) (R02918, EC 6.1.1.1). Catalysed by tyrosyl-tRNA synthetase: tyrS (BMEA_A0964).
L-Alanine => L-Alanyl-tRNA. ATP + L-Alanine + tRNA(Ala) <=> AMP + Diphosphate + L-Alanyl-tRNA (R03038, EC 6.1.1.7). Catalysed by alanyl-tRNA synthetase: alaS (BMEA_A1245).
L-Arginine => L-Arginyl-tRNA(Arg). ATP + L-Arginine + tRNA(Arg) <=> AMP + Diphosphate + L-Arginyl-tRNA(Arg) (R03646, EC 6.1.1.19). Catalysed by arginyl-tRNA synthetase: argS (BMEA_A0915).
L-Asparaginyl-tRNA(Asn) => L-Aspartyl-tRNA(Asn). L-Asparaginyl-tRNA(Asn) + L-Glutamate + Orthophosphate + ADP <=> L-Aspartyl-tRNA(Asn) + L-Glutamine + ATP + H2O (R04212, EC 6.3.5.6). Catalysed by aspartyl-tRNA(Asn)/glutamyl-tRNA(Gln) amidotransferase subunit A: BMEA_A0613, gatA (BMEA_B0569), BMEA_B0992; aspartyl-tRNA(Asn)/glutamyl-tRNA(Gln) amidotransferase subunit B: gatB (BMEA_A0939); aspartyl-tRNA(Asn)/glutamyl-tRNA(Gln) amidotransferase subunit C: gatC (BMEA_B0570).
L-Cysteine => L-Cysteinyl-tRNA(Cys). ATP + L-Cysteine + tRNA(Cys) <=> AMP + Diphosphate + L-Cysteinyl-tRNA(Cys) (R03650, EC 6.1.1.16). Catalysed by cysteinyl-tRNA synthetase: cysS (BMEA_A0714).
Glutaminyl-tRNA => L-Glutamyl-tRNA(Gln). Glutaminyl-tRNA + L-Glutamate + Orthophosphate + ADP <=> L-Glutamyl-tRNA(Gln) + L-Glutamine + ATP + H2O (R03905, EC 6.3.5.7). Catalysed by aspartyl-tRNA(Asn)/glutamyl-tRNA(Gln) amidotransferase subunit A: BMEA_A0613, gatA, BMEA_B0992; aspartyl-tRNA(Asn)/glutamyl-tRNA(Gln) amidotransferase subunit B: gatB; aspartyl-tRNA(Asn)/glutamyl-tRNA(Gln) amidotransferase subunit C: gatC.
Glycine => Glycyl-tRNA(Gly). ATP + Glycine + tRNA(Gly) <=> AMP + Diphosphate + Glycyl-tRNA(Gly) (R03654, EC 6.1.1.14). Catalysed by glycyl-tRNA synthetase alpha chain: glyQ (BMEA_A0434); glycyl-tRNA synthetase beta chain: glyS (BMEA_A0435).
L-Histidine => L-Histidyl-tRNA(His). ATP + L-Histidine + tRNA(His) <=> AMP + Diphosphate + L-Histidyl-tRNA(His) (R03655, EC 6.1.1.21). Catalysed by histidyl-tRNA synthetase: hisS (BMEA_B0187).
L-Isoleucine => L-Isoleucyl-tRNA(Ile). ATP + L-Isoleucine + tRNA(Ile) <=> AMP + Diphosphate + L-Isoleucyl-tRNA(Ile) (R03656, EC 6.1.1.5). Catalysed by isoleucyl-tRNA synthetase: ileS (BMEA_B0201).
L-Leucine => L-Leucyl-tRNA. ATP + L-Leucine + tRNA(Leu) <=> AMP + Diphosphate + L-Leucyl-tRNA (R03657, EC 6.1.1.4). Catalysed by leucyl-tRNA synthetase: leuS (BMEA_A1857).
L-Lysine => L-Lysyl-tRNA. ATP + L-Lysine + tRNA(Lys) <=> AMP + Diphosphate + L-Lysyl-tRNA (R03658, EC 6.1.1.6). Catalysed by lysyl-tRNA synthetase, class I: lysS (BMEA_B0769).
L-Methionine => L-Methionyl-tRNA. ATP + L-Methionine + tRNA(Met) <=> AMP + Diphosphate + L-Methionyl-tRNA (R03659, EC 6.1.1.10). Catalysed by methionyl-tRNA synthetase: metG (BMEA_A1036).
L-Methionyl-tRNA + 10-Formyltetrahydrofolate <=> Tetrahydrofolate + N-Formylmethionyl-tRNA (R03940, EC 2.1.2.9). Catalysed by methionyl-tRNA formyltransferase: fmt (BMEA_B1019).
L-Phenylalanine => L-Phenylalanyl-tRNA(Phe). ATP + L-Phenylalanine + tRNA(Phe) <=> AMP + Diphosphate + L-Phenylalanyl-tRNA(Phe) (R03660, EC 6.1.1.20). Catalysed by phenylalanyl-tRNA synthetase alpha chain: pheS (BMEA_A2182); phenylalanyl-tRNA synthetase beta chain: pheT (BMEA_A2183).
L-Proline => L-Prolyl-tRNA(Pro). ATP + L-Proline + tRNA(Pro) <=> AMP + Diphosphate + L-Prolyl-tRNA(Pro) (R03661, EC 6.1.1.15). Catalysed by prolyl-tRNA synthetase: proS (BMEA_A0862).
L-Serine => L-Seryl-tRNA(Ser). ATP + L-Serine + tRNA(Ser) <=> AMP + Diphosphate + L-Seryl-tRNA(Ser) (R03662, EC 6.1.1.11). Catalysed by seryl-tRNA synthetase: serS (BMEA_A0923).
L-Threonine => L-Threonyl-tRNA(Thr). ATP + L-Threonine + tRNA(Thr) <=> AMP + Diphosphate + L-Threonyl-tRNA(Thr) (R03663, EC 6.1.1.3). Catalysed by threonyl-tRNA synthetase: thrS (BMEA_A1112).
L-Tryptophan => L-Tryptophanyl-tRNA(Trp). ATP + L-Tryptophan + tRNA(Trp) <=> AMP + Diphosphate + L-Tryptophanyl-tRNA(Trp) (R03664, EC 6.1.1.2). Catalysed by tryptophanyl-tRNA synthetase: trpS (BMEA_A0148).
L-Valine => L-Valyl-tRNA(Val). ATP + L-Valine + tRNA(Val) <=> AMP + Diphosphate + L-Valyl-tRNA(Val) (R03665, EC 6.1.1.9). Catalysed by valyl-tRNA synthetase: valS (BMEA_A0986).
L-Aspartate => L-Aspartyl-tRNA(Asp). tRNA(Asp) + L-Aspartate + ATP <=> L-Aspartyl-tRNA(Asp) + Diphosphate + AMP (R05577, EC 6.1.1.12). Catalysed by aspartyl-tRNA synthetase: aspS (BMEA_A0791).
L-Glutamate => L-Glutamyl-tRNA(Glu). tRNA(Glu) + L-Glutamate + ATP <=> L-Glutamyl-tRNA(Glu) + Diphosphate + AMP (R05578, EC 6.1.1.17). Catalysed by glutamyl-tRNA synthetase: gltX (BMEA_A1057), gltX (BMEA_A1191).
L-Serine => L-Seryl-tRNA(Sec). ATP + L-Serine + tRNA(Sec) <=> AMP + Diphosphate + L-Seryl-tRNA(Sec) (R08218, EC 6.1.1.11). Catalysed by seryl-tRNA synthetase: serS.

Other genes on the map
BMEA_A0024: tRNA-Ala [K14218]
BMEA_A1693: tRNA-Ala [K14218]
BMEA_A1913: tRNA-Ala [K14218]
BMEA_A2049: tRNA-Ala [K14218]
BMEA_B1109: tRNA-Ala [K14218]
BMEA_A0307: tRNA-Arg [K14219]
BMEA_A0760: tRNA-Arg [K14219]
BMEA_A0999: tRNA-Arg [K14219]
BMEA_A2099: tRNA-Arg [K14219]
BMEA_B0600: tRNA-Asn [K14220]
BMEA_A0842: tRNA-Asp [K14221]
BMEA_B0324: tRNA-Asp [K14221]
BMEA_B0593: tRNA-Cys [K14222]
BMEA_A0548: tRNA-Gln [K14223]
BMEA_A1669: tRNA-Gln [K14223]
BMEA_A1325: tRNA-Glu [K14224]
BMEA_A1326: tRNA-Glu [K14224]
BMEA_A1710: tRNA-Glu [K14224]
BMEA_A1002: tRNA-Gly [K14225]
BMEA_A1298: tRNA-Gly [K14225]
BMEA_B0876: tRNA-Gly [K14225]
BMEA_B1003: tRNA-Gly [K14225]
BMEA_A1658: tRNA-His [K14226]
BMEA_A1694: tRNA-Ile [K14227]
BMEA_A1914: tRNA-Ile [K14227]
BMEA_B1110: tRNA-Ile [K14227]
BMEA_A0937: tRNA-Leu [K14228]
BMEA_A1091: tRNA-Leu [K14228]
BMEA_A1120: tRNA-Leu [K14228]
BMEA_A1128: tRNA-Leu [K14228]
BMEA_A2007: tRNA-Leu [K14228]
BMEA_B1038: tRNA-Leu [K14228]
BMEA_A1383: tRNA-Lys [K14229]
BMEA_B0561: tRNA-Lys [K14229]
BMEA_A1526: tRNA-Ile [K14230]
BMEA_A1655: tRNA-Met [K14230]
BMEA_A1688: tRNA-Met [K14230]
BMEA_A1909: tRNA-Met [K14230]
BMEA_B1104: tRNA-Met [K14230]
BMEA_A0281: tRNA-Phe [K14231]
BMEA_A0204: tRNA-Pro [K14232]
BMEA_A0758: tRNA-Pro [K14232]
BMEA_A0819: tRNA-Pro [K14232]
BMEA_A0676: tRNA-Ser [K14233]
BMEA_A1900: tRNA-Ser [K14233]
BMEA_B0533: tRNA-Ser [K14233]
BMEA_B1059: tRNA-Ser [K14233]
BMEA_A0291: tRNA-Thr [K14234]
BMEA_A0975: tRNA-Thr [K14234]
BMEA_B0811: tRNA-Thr [K14234]
BMEA_A1295: tRNA-Trp [K14235]
BMEA_A1299: tRNA-Tyr [K14236]
BMEA_A0840: tRNA-Val [K14237]
BMEA_A0998: tRNA-Val [K14237]
BMEA_B0045: tRNA-Val [K14237]
